One subsystem of 916.0 (lanl/friendlyNets), a genome-scale metabolic model of Nitrosomonas eutropha: 19 reactions and 24 genes.
The model file names no subsystems; reactions are grouped by the subsystem or pathway that their identifiers have in BiGG, VMH, KEGG or MetaCyc, so a group may be only a fragment of its pathway.

- ATP + L-Aspartate ⇌ 4-Phospho-L-aspartate + ADP in the cytosol. ATP:L-aspartate 4-phosphotransferase (EC 2.7.2.4), encoded by SFU74746.1.
- NADPH + H+ + 4-Phospho-L-aspartate → NADP + Phosphate + L-Aspartate4-semialdehyde in the cytosol. L-Aspartate-4-semialdehyde:NADP+ oxidoreductase (phosphorylating) (EC 1.2.1.11), encoded by SFU30490.1.
- L-Homoserine + NAD ⇌ NADH + H+ + L-Aspartate4-semialdehyde in the cytosol. L-Homoserine:NAD+ oxidoreductase (EC 1.1.1.3), encoded by SFU76646.1.
- NADP + L-Homoserine ⇌ NADPH + H+ + L-Aspartate4-semialdehyde in the cytosol. L-Homoserine:NADP+ oxidoreductase (EC 1.1.1.3), encoded by SFU76646.1.
- H2O + O2 + Glycine → Glyoxalate + NH3 + H2O2 in the cytosol. glycine:oxygen oxidoreductase (deaminating) (EC 1.4.3.19, 1.4.3.2, 1.4.3.3), encoded by SFU28964.1.
- ATP + L-Homoserine → O-Phospho-L-homoserine + ADP + H+ in the cytosol. ATP:L-homoserine O-phosphotransferase (EC 2.7.1.39), encoded by SFU35482.1.
- H2O + O-Phospho-L-homoserine → Phosphate + L-Threonine in the cytosol. O-phospho-L-homoserine phosphate-lyase (adding water;L-threonine-forming) (EC 4.2.3.1, 4.2.99.2), encoded by SFU76663.1.
- L-Threonine → 2-Oxobutyrate + NH3 in the cytosol. L-threonine ammonia-lyase (2-oxobutanoate-forming) (EC 4.3.1.19), encoded by SFU30192.1.
- phosphoserine + H2O → Phosphate + L-Serine in the cytosol. O-phospho-L-serine phosphohydrolase (EC 3.1.3.3), encoded by SFU79301.1 or SFU56461.1.
- L-Serine → Pyruvate + NH3 in the cytosol. L-serine ammonia-lyase (EC 4.2.1.13, 4.3.1.17, 4.3.1.19), encoded by SFU30192.1 or (SFU52272.1 and SFU52272.1).
- Pyruvate + L-Serine ⇌ Hydroxypyruvate + L-Alanine in the cytosol. L-Serine:pyruvate aminotransferase (EC 2.6.1.51), encoded by SFU68759.1.
- NAD + Glycerate ⇌ NADH + H+ + Hydroxypyruvate in the cytosol. D-Glycerate:NAD+ 2-oxidoreductase (EC 1.1.1.26, 1.1.1.29, 1.1.1.81), encoded by SFU56547.1.
- H2O + Glycine + 5-10-Methylenetetrahydrofolate ⇌ Tetrahydrofolate + L-Serine in the cytosol. 5,10-Methylenetetrahydrofolate:glycine hydroxymethyltransferase (EC 2.1.2.1), encoded by SFU27606.1.
- L-Serine + Indoleglycerol phosphate → H2O + L-Tryptophan + Glyceraldehyde3-phosphate in the cytosol. L-serine hydro-lyase [adding 1-C-(indol-3-yl)glycerol 3-phosphate; L-tryptophan and glyceraldehyde-3-phosphate-forming] (EC 4.2.1.20), encoded by SFU30383.1 and SFU30334.1.
- Tetrahydrofolate + S-Aminomethyldihydrolipoylprotein → NH3 + 5-10-Methylenetetrahydrofolate + Dihydrolipolprotein in the cytosol. S-aminomethyldihydrolipoylprotein:(6S)-tetrahydrofolate aminomethyltransferase (ammonia-forming) (EC 2.1.2.10), encoded by SFU29701.1 and SFU29718.1.
- Dihydrolipolprotein + NAD ⇌ Lipoylprotein + NADH + H+ in the cytosol. dihydrolipoylprotein:NAD+ oxidoreductase (EC 1.8.1.4), encoded by SFU52559.1 or SFU49475.1.
- Glycine + H+ + Lipoylprotein → S-Aminomethyldihydrolipoylprotein + CO2 in the cytosol. glycine:lipoylprotein oxidoreductase (decarboxylating and acceptor-aminomethylating) (EC 1.4.4.2), encoded by SFU29685.1 or SFU29640.1.
- NAD + 3-Phosphoglycerate ⇌ 3-Phosphonooxypyruvate + NADH + H+ in the cytosol. 3-Phospho-D-glycerate:NAD+ 2-oxidoreductase (EC 1.1.1.95), encoded by SFU64078.1 or SFU27743.1.
- 2-Oxoglutarate + phosphoserine ⇌ L-Glutamate + 3-Phosphonooxypyruvate in the cytosol. 3-Phosphoserine:2-oxoglutarate aminotransferase (EC 2.6.1.52), encoded by SFU27751.1.

Genes: SFU30192.1, SFU52272.1, SFU52559.1, SFU49475.1, SFU74746.1, SFU27606.1, SFU28964.1, SFU76646.1, SFU30490.1, SFU68759.1, SFU35482.1, SFU79301.1, SFU56461.1, SFU76663.1, SFU29685.1, SFU29640.1, SFU64078.1, SFU27743.1, SFU29701.1, SFU29718.1, SFU56547.1, SFU30383.1, SFU30334.1, SFU27751.1

Subsystem: Glycine, serine and threonine metabolism